iCS1224 (CarolinSchulte/Rlv3481-lifestyles): D-Alanine metabolism
Organism: an organism or community that the file does not name
3 reactions and 3 genes.
The model file names no subsystems; reactions are grouped by the subsystem or pathway that their identifiers have in BiGG, VMH, KEGG or MetaCyc, so a group may be only a fragment of its pathway.

1. L-Alanine racemase (rxn00283), EC 5.1.1.1
   L-Alanine <=> D-Alanine  (cytosol_0)
   Genes: RL_RS34995

2. D-AlanineD-Alanine ligase (ADP-forming) (rxn00851), EC 6.3.2.4
   ATP + 2 D-Alanine => ADP + Phosphate + H+ + Ala-Ala  (cytosol_0)
   Genes: RL_RS17000
   Note: Gene required for growth on minimal media

3. D-alanine transaminase (rxn00849), EC 2.6.1.21
   Pyruvate + D-Glutamate => 2-Oxoglutarate + D-Alanine  (cytosol_0)
   Genes: RL_RS11810